AGORA2 Clostridioides difficile 70 100 2010: CoA synthesis
Organism: Clostridioides difficile 70 100 2010
12 reactions and 14 genes.

reaction | equation | compartment | EC | gene rule | PMID
acyl-carrier protein synthase | apoprotein + CoA -> acyl carrier protein + H+ + adenosine 3,5-bismonophosphate(4-) | cytosol | 2.7.8.7 | HMPREF9945_RS08170 or (HMPREF9945_RS01570 or ppdK [WP_009890612.1]) | -
ATP:Pantothenate 4-Phosphotransferase | ATP + pantetheine <-> ADP + H+ + Pantetheine 4-phosphate | cytosol | 2.7.1.33 | 1002369.4.597_9.peg | -
Phosphopantetheine Adenylyltransferase (Ec 2.7.7.3) | ATP + H+ + Pantetheine 4-phosphate -> Dephospho-CoA + Diphosphate | cytosol | - | 1002369.4.1406_16.peg or 1002369.4.3462_15.peg | -
Dephospho Coenzyme A Kinase | ATP + Dephospho-CoA -> ADP + CoA + H+ | cytosol | 2.7.1.24 | 1002369.4.2098_12.peg | -
2 dehydropantoate formaldehyde lyase 3 methyl 2 oxobutanoate forming | 2-Dehydropantoate <-> 3-methyl-2-oxobutanoate + formaldehyde | cytosol | - | HMPREF9945_RS11905 or HMPREF9945_RS09235 | -
3-methyl-2-oxobutanoate hydroxymethyltransferase | 3-methyl-2-oxobutanoate + H2O + 5,10-Methylenetetrahydrofolate -> 2-Dehydropantoate + 5,6,7,8-Tetrahydrofolate | cytosol | 2.1.2.11 | 1002369.4.2635.peg | -
2-dehydropantoate 2-reductase | 2-Dehydropantoate + H+ + NADPH -> NADP+ + (R)-Pantoate | cytosol | 1.1.1.169 | 1002369.4.606.peg | -
pantothenate synthase | beta-alanine + ATP + (R)-Pantoate -> AMP + H+ + (R)-Pantothenate + Diphosphate | cytosol | 6.3.2.1 | 1002369.4.2634.peg | -
Pantothenate Kinase | ATP + (R)-Pantothenate -> D-4-Phosphopantothenate + ADP + H+ | cytosol | 2.7.1.33 | 1002369.4.597_9.peg | -
Phosphopantothenate-Cysteine Ligase | D-4-Phosphopantothenate + ATP + L-cysteine -> N-((R)-4-Phosphopantothenoyl)-L-cysteine + AMP + H+ + Diphosphate | cytosol | 6.3.2.-, 6.3.2.5 | HMPREF9945_RS00680 | -
Phosphopantothenoylcysteine Decarboxylase | N-((R)-4-Phosphopantothenoyl)-L-cysteine + H+ -> CO2 + Pantetheine 4-phosphate | cytosol | 4.1.1.36 | 1002369.4.3493.peg | -
(R)-4-Phosphopantothenate:L-Cysteine Ligase Ec:6.3.2.5 | D-4-Phosphopantothenate + CTP + L-cysteine -> N-((R)-4-Phosphopantothenoyl)-L-cysteine + CMP + H+ + Diphosphate | cytosol | 6.3.2.5 | 1002369.4.3493.peg | -

Genes: HMPREF9945_RS11905, HMPREF9945_RS09235, HMPREF9945_RS08170, HMPREF9945_RS01570, ppdK, 1002369.4.2098_12.peg, 1002369.4.606.peg, 1002369.4.2635.peg, 1002369.4.2634.peg, 1002369.4.597_9.peg, 1002369.4.3493.peg, HMPREF9945_RS00680, 1002369.4.1406_16.peg, 1002369.4.3462_15.peg